One subsystem of 486.36 (emmamglass/Bacterial_Pathogens_GENRE_Database), a genome-scale metabolic model of Neisseria lactamica: 14 reactions and 8 genes.
The model file names no subsystems; reactions are grouped by the subsystem or pathway that their identifiers have in BiGG, VMH, KEGG or MetaCyc, so a group may be only a fragment of its pathway.
Identifiers like nla:NLA_17890 are KEGG genes, often of other species, which seem to stand in for this genome's matching genes.

- 3-Hydroxyphenylacetate + NADH + O2 + H+ → Homoprotocatechuate + H2O + NAD in the cytosol. 3-Hydroxyphenylacetate,NADH:oxygen oxidoreductase (3-hydroxylating) (EC 1.14.13.3, 1.14.14.9), encoded by nla:NLA_17890.
- 4-Hydroxyphenylacetate + NADH + O2 + H+ → Homoprotocatechuate + H2O + NAD in the cytosol. 4-hydroxyphenylacetate,NADH:oxygen oxidoreductase (3-hydroxylating) (EC 1.14.13.3, 1.14.14.9), encoded by nla:NLA_17890.
- 3-Fumarylpyruvate + H2O → Pyruvate + H+ + Fumarate in the cytosol. 3-Fumarylpyruvate Fumarylhydrolase (EC 3.7.1.-, 3.7.1.20, 3.7.1.5), encoded by amah:DLM_2472.
- L-Adrenaline + H2O + O2 → H2O2 + Methanamine + 3,4-Dihydroxymandelaldehyde in the cytosol. Adrenaline Oxidase (EC 1.4.3.4), encoded by bgz:XH91_30775.
- 3,4-Dihydroxymandelaldehyde + NADH + H+ ⇌ 3,4-Dihydroxyphenylethyleneglycol + NAD in the cytosol. 3,4-Dihydroxyphenylglycolaldehyde Reductase (EC 1.1.1.1), encoded by std:SPPN_10495 or nmz:NMBNZ0533_1293 or nla:NLA_16930.
- L-Normetanephrine + H2O + O2 → 3-Methoxy-4-hydroxyphenylglycolaldehyde + NH3 + H2O2 in the cytosol. Normetanephrine Oxidase (EC 1.4.3.4), encoded by bgz:XH91_30775.
- Dopamine + H2O + O2 → Protocatechuatealdehyde + NH3 + H2O2 in the cytosol. 4-(2-Aminoethyl)-1,2-benzenediol:oxygen (EC 1.4.3.21, 1.4.3.4, 1.4.3.6), encoded by bgz:XH91_30775.
- Tyramine + H2O + O2 → 4-Hydroxyphenylacetaldehyde + NH3 + H2O2 in the cytosol. Tyramine:oxygen oxidoreductase(deaminating)(flavin-containing) (EC 1.4.3.21, 1.4.3.4, 1.4.3.6), encoded by bgz:XH91_30775.
- L-Metanephrine + H2O + O2 → H2O2 + Methanamine + 3-Methoxy-4-hydroxyphenylglycolaldehyde in the cytosol. Metanephrine Oxidase (EC 1.4.3.4), encoded by bgz:XH91_30775.
- 3-Methoxytyramine + H2O + O2 → 3-Methoxy-4-hydroxyphenylacetaldehyde + NH3 + H2O2 in the cytosol. 3-Methoxytyramine:Oxygen Oxidoreductase (Deaminating) (Copper-Containing) (EC 1.4.3.4), encoded by bgz:XH91_30775.
- Arterenol + H2O + O2 → NH3 + H2O2 + 3,4-Dihydroxymandelaldehyde in the cytosol. Noradrenaline Oxidase (EC 1.4.3.4), encoded by bgz:XH91_30775.
- L-Dopa + O2 → 4-(L-Alanin-3-yl)-2-hydroxy-cis,cis-muconate 6-semialdehyde + H+ in the cytosol. 3,4-Dihydroxy-L-Phenylalanine:Oxygen 4,5-Oxidoreductase (Recyclizing) (EC 1.13.11.-, 1.13.11.29), encoded by nla:NLA_17300.
- 2-Oxohept-3-enedioate + H2O ⇌ 2,4-Dihydroxyhept-2-enedioate in the cytosol. rxn02883 (EC 4.2.1.-), encoded by bpt:Bpet2634.
- 2-Hydroxyhepta-2,4-dienedioate + H2O ⇌ 2,4-Dihydroxyhept-2-enedioate in the cytosol. 2,4-dihydroxyhept-2-enedioate hydro-lyase (EC 4.2.1.-), encoded by bpt:Bpet2634.

Subsystem: Tyrosine metabolism